AGORA2 Helicobacter pylori HP260BFii: Biotin metabolism
Organism: Helicobacter pylori HP260BFii
8 reactions and 7 genes.
Reactions are grouped by the subsystem they have in other AGORA2 strains.

1. 8-amino-7-oxononanoate synthase, EC 2.3.1.47
   L-alanine + H+ + Pimeloyl-CoA <=> 8-Amino-7-oxononanoate + CO2 + CoA  (cytoplasm)

2. adenosylmethionine-8-amino-7-oxononanoate transaminase, EC 2.6.1.62
   8-Amino-7-oxononanoate + S-Adenosyl-L-methionine <=> S-Adenosyl-4-methylthio-2-oxobutanoate + 7,8-Diaminononanoate  (cytoplasm)
   Genes: 1159079.3.170.peg

3. dethiobiotin synthase, EC 6.3.3.3
   ATP + CO2 + 7,8-Diaminononanoate => ADP + Dethiobiotin + 3 H+ + phosphate  (cytoplasm)
   Genes: 1159079.3.662.peg

4. Biotin synthase, EC 2.8.1.6
   S-Adenosyl-L-methionine + Dethiobiotin + Sulfur => Biotin + 5-Deoxyadenosine + H+ + L-methionine  (cytoplasm)
   Genes: 1159079.3.1333.peg

5. Biotin sulfoxide reductase, EC 1.-.-.-
   d-biotin d-sulfoxide + H+ + NADH => Biotin + H2O + NAD+  (cytoplasm)
   Genes: HMPREF1451_RS04875

6. Biotin sulfoxide reductase, EC 1.-.-.-
   d-biotin d-sulfoxide + H+ + NADPH => Biotin + H2O + NADP+  (cytoplasm)
   Genes: HMPREF1451_RS04875

7. biotin-carboxyl-carrier-protein:carbon-dioxide ligase (ADP-forming)
   Holocarboxylase (biotin covalent bound to Lys residue of apoC) + ATP + Bicarbonate => ADP + Carboxybiotin-carboxyl-carrier protein + H+ + phosphate  (cytoplasm)
   Genes: HMPREF1451_RS04440 and unknown gene and HMPREF1451_RS04445 and unknown gene

8. Malonyl-CoA methyltransferase BioC, EC 2.1.1.197
   S-Adenosyl-L-methionine + Malonyl-CoA => S-Adenosyl-L-homocysteine + Malonyl-CoA methyl ester  (cytoplasm)
   Genes: 1159079.3.1571_2.peg

Genes: 1159079.3.170.peg, HMPREF1451_RS04875, HMPREF1451_RS04440, HMPREF1451_RS04445, 1159079.3.1333.peg, 1159079.3.662.peg, 1159079.3.1571_2.peg